Phenylalanine, tyrosine and tryptophan biosynthesis in Saccharomyces cerevisiae S288C
Subsystem of The Consensus Genome-Scale Metabolic Model of Yeast (hongzhonglu/digital_cell_course), a genome-scale metabolic model of Saccharomyces cerevisiae S288C. It holds 19 reactions and 14 genes.

1. 2-deoxy-D-arabino-heptulosonate 7-phosphate synthetase, EC 2.5.1.54
   D-erythrose 4-phosphate + H2O + phosphoenolpyruvate => 7-phospho-2-dehydro-3-deoxy-D-arabino-heptonic acid + phosphate  (mitochondrion)
   Genes: ARO3 or ARO4

2. 3-deoxy-D-arabino-heptulosonate 7-phosphate synthetase, EC 2.5.1.54
   D-erythrose 4-phosphate + H2O + phosphoenolpyruvate => 7-phospho-2-dehydro-3-deoxy-D-arabino-heptonic acid + phosphate  (cytoplasm)
   Genes: ARO4 or ARO3
   Evidence: PMID 2880280

3. 3-dehydroquinate synthase, EC 1.1.1.25, 2.5.1.19, 2.7.1.71, 4.2.1.10, 4.2.3.4
   7-phospho-2-dehydro-3-deoxy-D-arabino-heptonic acid => 3-dehydroquinate + phosphate  (cytoplasm)
   Genes: ARO1
   Evidence: PMID 6355828

4. 3-dehydroquinate dehydratase, EC 1.1.1.25, 2.5.1.19, 2.7.1.71, 4.2.1.10, 4.2.3.4
   3-dehydroquinate => 3-dehydroshikimate + H2O  (cytoplasm)
   Genes: ARO1

5. shikimate dehydrogenase, EC 1.1.1.25, 2.5.1.19, 2.7.1.71, 4.2.1.10, 4.2.3.4
   3-dehydroshikimate + H+ + NADPH => NADP(+) + shikimate  (cytoplasm)
   Genes: ARO1
   Evidence: PMID 6355828

6. prephenate dehydrogenase (NADP), EC 1.3.1.13
   NADP(+) + prephenate => 3-(4-hydroxyphenyl)pyruvate + CO2 + NADPH  (cytoplasm)
   Genes: TYR1
   Evidence: PMID 2697638

7. tyrosine transaminase, EC 2.6.1.57, 2.6.1.7
   3-(4-hydroxyphenyl)pyruvate + L-alanine <=> L-tyrosine + pyruvate  (cytoplasm)
   Genes: ARO9
   Evidence: PMID 9491082, 9491083

8. shikimate kinase, EC 1.1.1.25, 2.5.1.19, 2.7.1.71, 4.2.1.10, 4.2.3.4
   ATP + shikimate => 3-phosphoshikimic acid + ADP + H+  (cytoplasm)
   Genes: ARO1
   Evidence: PMID 6355828

9. 3-phosphoshikimate 1-carboxyvinyltransferase, EC 1.1.1.25, 2.5.1.19, 2.7.1.71, 4.2.1.10, 4.2.3.4
   3-phosphoshikimic acid + phosphoenolpyruvate => 5-O-(1-carboxyvinyl)-3-phosphoshikimic acid + phosphate  (cytoplasm)
   Genes: ARO1
   Evidence: PMID 6355828

10. chorismate synthase, EC 4.2.3.5
   5-O-(1-carboxyvinyl)-3-phosphoshikimic acid => chorismate + phosphate  (cytoplasm)
   Genes: ARO2
   Evidence: PMID 8971708

11. anthranilate synthase, EC 4.1.3.27
   chorismate + L-glutamine => anthranilate + H+ + L-glutamate + pyruvate  (cytoplasm)
   Genes: TRP2 and TRP3
   Evidence: PMID 8001582

12. anthranilate phosphoribosyltransferase, EC 2.4.2.18
   anthranilate + PRPP => diphosphate + N-(5-phospho-beta-D-ribosyl)anthranilate  (cytoplasm)
   Genes: TRP4

13. phosphoribosylanthranilate isomerase, EC 5.3.1.24
   N-(5-phospho-beta-D-ribosyl)anthranilate => 1-(2-carboxyphenylamino)-1-deoxy-D-ribulose 5-phosphate  (cytoplasm)
   Genes: TRP1
   Evidence: PMID 348687

14. indole-3-glycerol-phosphate synthase, EC 4.1.1.48, 4.1.3.27
   1-(2-carboxyphenylamino)-1-deoxy-D-ribulose 5-phosphate + H+ => 1-C-(indol-3-yl)glycerol 3-phosphate + CO2 + H2O  (cytoplasm)
   Genes: TRP3
   Evidence: PMID 6323449

15. tryptophan synthase (indoleglycerol phosphate), EC 4.2.1.20
   1-C-(indol-3-yl)glycerol 3-phosphate + L-serine => glyceraldehyde 3-phosphate + H2O + L-tryptophan  (cytoplasm)
   Genes: TRP5
   Evidence: PMID 6342605

16. tryptophan transaminase, EC 2.6.1.39, 2.6.1.57
   2-oxoglutarate + L-tryptophan => indole-3-pyruvate + L-glutamate  (cytoplasm)
   Genes: ARO8
   Evidence: PMID 9491082, 9491083

17. phenylalanine transaminase, EC 2.6.1.39, 2.6.1.57
   2-oxoglutarate + L-phenylalanine <=> keto-phenylpyruvate + L-glutamate  (cytoplasm)
   Genes: ARO8
   Evidence: PMID 9491082, 9491083
   Note: MetaNetX ID curated (PR #220)

18. chorismate mutase, EC 5.4.99.5
   chorismate => prephenate  (cytoplasm)
   Genes: ARO7
   Evidence: PMID 3027508

19. prephenate dehydratase, EC 4.2.1.51
   H+ + prephenate => CO2 + H2O + keto-phenylpyruvate  (cytoplasm)
   Genes: PHA2
   Evidence: PMID 7502583
   Note: MetaNetX ID curated (PR #220)